superpathway of unsaturated fatty acids biosynthesis (E. coli) in an organism or community that the file does not name
Subsystem of 2_Group2_ENRICHMENT (AuReMe/MeneVal), a genome-scale metabolic model of an organism or community that the file does not name. It holds 4 reactions and 6 genes.
The model file names no subsystems; reactions are grouped by the subsystem or pathway that their identifiers have in BiGG, VMH, KEGG or MetaCyc, so a group may be only a fragment of its pathway.

1. FabM
   a (2E)-dec-2-enoyl-[acp] <=> a (3Z)-dec-3-enoyl-[acp]  (cytosol)
   Genes: c1090

2. RXN0-2141
   a (3Z)-dec-3-enoyl-[acp] + a malonyl-[acp] + H+ => a soluble [acyl-carrier protein] + a (5Z)-3-oxododec-5-enoyl-[acp] + CO2  (cytosol)
   Genes: (c1365) or (c1360) or (c2869)

3. RXN0-2144
   a (3R,5Z)-3-hydroxydodec-5-enoyl-[acp] => a (2E,5Z)-dodeca-3,5-dienoyl-[acp] + H2O  (cytosol)
   Genes: (c1090) or (c0217)

4. RXN0-2145
   a (2E,5Z)-dodeca-3,5-dienoyl-[acp] + NADH + H+ => a (5Z)-dodec-5-enoyl-[acp] + NAD+  (cytosol)
   Genes: c1759

Genes: c1090, c1365, c1360, c2869, c0217, c1759